Various types of N-glycan biosynthesis in Thermococcus onnurineus (strain NA1)
Subsystem of Path2Models BMID000000140917, a genome-scale metabolic model of Thermococcus onnurineus (strain NA1). It holds 1 reaction and 2 genes.
The model assigns no subsystems; reactions are grouped by the KEGG pathway of their KEGG reaction, so a group may be only a fragment of its pathway. Arrows are two-way because the pipeline did not curate directions.

1. R05976_c, EC 2.4.99.18
   Dolichyl diphosphate + MNXM9288 <=> Protein asparagine + MNXM9308  (intracellular)
   Genes: TON_RS03985 or TON_RS09265
   KEGG R05976